BL7 (wtscott31/megasphaera-mjr8396c-gem): PHLOROGLUCINOL-DEG-PWY
Organism: an organism or community that the file does not name
5 reactions and 6 genes.

- Acetate + Butyryl-CoA <-> Acetyl-CoA + Butyrate in the cytosol. Butanoyl-CoA:acetate CoA-transferase (EC 2.8.3.1, 2.8.3.8), encoded by (APHX01000004_1_60 or APHX01000022_1_62 or APHX01000039_1_10 or APHX01000053_1_12 or APHX01000126_1_5) and APHX01000039_1_11.
- Acetoacetyl-CoA + Acetate <-> Acetyl-CoA + Acetoacetate in the cytosol. Acetoacetyl-CoA:acetate CoA-transferase (EC 2.8.3.1, 2.8.3.8), encoded by (APHX01000004_1_60 or APHX01000039_1_10 or APHX01000053_1_12 or APHX01000126_1_5) and APHX01000039_1_11.
- H+ + Acetyl-CoA + 3-Hydroxy-5-oxohexanoate <-> Acetate + 3-Hydroxy-5-oxohexanoyl-CoA in the cytosol. 3-hydroxy-5-oxohexanoyl-CoA:acetate CoA-transferase (EC 2.8.3.1, 2.8.3.8), encoded by (APHX01000004_1_60 or APHX01000022_1_62 or APHX01000039_1_10 or APHX01000053_1_12 or APHX01000126_1_5) and APHX01000039_1_11.
- Acetate + Acyl-CoA -> H+ + Acetyl-CoA + Alkanate in the cytosol. Acyl-CoA:acetate CoA-transferase (EC 2.8.3.1, 2.8.3.8), encoded by (APHX01000004_1_60 or APHX01000022_1_62 or APHX01000039_1_10 or APHX01000053_1_12 or APHX01000126_1_5) and APHX01000039_1_11.
- Acetyl-CoA + Hexanoate <-> Acetate + Hexanoyl-CoA in the cytosol. Acetyl-CoA:hexanoate-CoA transferase (EC 2.8.3.1, 2.8.3.8), encoded by (APHX01000004_1_60 or APHX01000022_1_62 or APHX01000039_1_10 or APHX01000053_1_12 or APHX01000126_1_5) and APHX01000039_1_11.

Genes: APHX01000004_1_60, APHX01000022_1_62, APHX01000039_1_10, APHX01000053_1_12, APHX01000126_1_5, APHX01000039_1_11